Propanoate metabolism in Alistipes inops == Tidjanibacter massiliensis (metagenomic species pangenome msp_0230)
Subsystem of Gut microbiome atlas model msp_0230, a genome-scale metabolic model of Alistipes inops == Tidjanibacter massiliensis (metagenomic species pangenome msp_0230). It holds 6 reactions.
The model file names no subsystems; reactions are grouped by the subsystem or pathway that their identifiers have in BiGG, VMH, KEGG or MetaCyc, so a group may be only a fragment of its pathway.

1. Glycerone-phosphate phospho-lyase (rxn00748), EC 4.2.3.3
   Glycerone-phosphate -> Phosphate + H+ + 2-Oxopropanal  (cytosol)

2. aldose reductase (methylglyoxal) (rxn01832), EC 1.1.1.-
   NADPH + H+ + 2-Oxopropanal -> NADP + Acetol  (cytosol)

3. ATP:acetate phosphotransferase (rxn00985), EC 2.7.2.1, 2.7.2.15
   ADP + Propionyl phosphate -> ATP + H+ + Propionate  (cytosol)

4. Acetoacetyl-CoA:acetate CoA-transferase (rxn00990), EC 2.8.3.8
   Acetate + Acetoacetyl-CoA <-> Acetyl-CoA + Acetoacetate  (cytosol)

5. Propane-1,2-diol:NAD+ oxidoreductase (rxn01615), EC 1.1.1.77
   NADH + H+ + L-Lactaldehyde -> NAD + 1,2-Propanediol  (cytosol)

6. Propanoyl-CoA:(acceptor) 2,3-oxidoreductase (rxn06691), EC 1.3.99.3
   Propionyl-CoA + Electron-transferring flavoprotein <-> Acrylyl-CoA + Reduced electron-transferring flavoprotein  (cytosol)